# Other glycan degradation - Faecalibacterium duncaniae JCM 31915
KEGG pathway fdu00511
Organism: Faecalibacterium duncaniae JCM 31915 (Prokaryotes > Bacteria > Clostridia > Faecalibacterium)
Derived from the reference map by orthology, which does not show that the pathway is active here.
Class: Metabolism > Glycan biosynthesis and metabolism

Genes
* GXM22_10110: DUF4981 domain-containing protein [K01190; EC 3.2.1.23]
* GXM22_13695: glycoside hydrolase family 2 protein [K01190; EC 3.2.1.23]
* GXM22_00400: glycoside hydrolase family 2 protein [K01190; EC 3.2.1.23]
* GXM22_01515: glycoside hydrolase family 2 [K01190; EC 3.2.1.23]
* GXM22_05890: glycoside hydrolase family 2 [K01190; EC 3.2.1.23]
